Organism: Mus musculus
Category: Metabolic

## Steps
1. NADH + Dihydroxyacetone phosphate + Hydrogen Ion => NAD + Glycerol 3-phosphate; enzyme: Glycerol-3-phosphate dehydrogenase [NAD(+)], cytoplasmic (Gpd1)
2. Glycerol 3-phosphate + Adrenoyl-CoA => Coenzyme A + LPA(22:4(7Z,10Z,13Z,16Z)/0:0); enzyme: Glycerol-3-phosphate acyltransferase 1, mitochondrial (Gpam)
3. Transport: LPA(22:4(7Z,10Z,13Z,16Z)/0:0) [Mitochondrial Outer Membrane] => LPA(22:4(7Z,10Z,13Z,16Z)/0:0) [Endoplasmic Reticulum Membrane]
4. Clupanodonoyl-CoA + LPA(22:4(7Z,10Z,13Z,16Z)/0:0) => Coenzyme A + PA(22:4(7Z,10Z,13Z,16Z)/22:5(7Z,10Z,13Z,16Z,19Z)); enzyme: 1-acyl-sn-glycerol-3-phosphate acyltransferase beta (Agpat2)
5. Water + PA(22:4(7Z,10Z,13Z,16Z)/22:5(7Z,10Z,13Z,16Z,19Z)) => DG(22:4(7Z,10Z,13Z,16Z)/22:5(7Z,10Z,13Z,16Z,19Z)/0:0) + Phosphate; enzyme: Phosphatidate phosphatase LPIN1 (Lpin1)
6. DG(22:4(7Z,10Z,13Z,16Z)/22:5(7Z,10Z,13Z,16Z,19Z)/0:0) + Docosahexaenoyl-CoA => Coenzyme A + TG(22:4(7Z,10Z,13Z,16Z)/22:5(7Z,10Z,13Z,16Z,19Z)/22:6(4Z,7Z,10Z,13Z,16Z,19Z)); enzyme: Diacylglycerol O-acyltransferase 1 (Dgat1)

## Linked pathways
Glycolysis via Dihydroxyacetone phosphate

## Proteins
Diacylglycerol O-acyltransferase 1 (Dgat1, Q9Z2A7); Glycerol-3-phosphate acyltransferase 1, mitochondrial (Gpam, Q61586); Phosphatidate phosphatase LPIN1 (Lpin1, Q91ZP3); 1-acyl-sn-glycerol-3-phosphate acyltransferase beta (Agpat2, Q8K3K7); Glycerol-3-phosphate dehydrogenase [NAD(+)], cytoplasmic (Gpd1, P13707)

## Metabolites
Adrenoyl-CoA; Clupanodonoyl-CoA; Coenzyme A; DG(22:4(7Z,10Z,13Z,16Z)/22:5(7Z,10Z,13Z,16Z,19Z)/0:0); Dihydroxyacetone phosphate; Docosahexaenoyl-CoA; Glycerol 3-phosphate; Hydrogen Ion; LPA(22:4(7Z,10Z,13Z,16Z)/0:0); NAD; NADH; PA(22:4(7Z,10Z,13Z,16Z)/22:5(7Z,10Z,13Z,16Z,19Z)); Phosphate; TG(22:4(7Z,10Z,13Z,16Z)/22:5(7Z,10Z,13Z,16Z,19Z)/22:6(4Z,7Z,10Z,13Z,16Z,19Z)); Water

## Summary
A triglyceride (TG, triacylglycerol, TAG, or triacylglyceride) is an ester derived from glycerol and three fatty acids. Triglycerides are the main constituents of body fat in humans and other animals, as well as vegetable fat. They are also present in the blood to enable the bidirectional transference of adipose fat and blood glucose from the liver, and are a major component of human skin oils (Wikipedia). De novo biosynthesis of triglycerides is also known as the phosphatidic acid pathway, and it is mainly associated with the liver and adipose tissue. All membrane-localized enzymes are coloured dark green in the image. First, dihydroxyacetone phosphate (or glycerone phosphate) from glycolysis is used by the cytosolic enzyme glycerol-3-phosphate dehydrogenase [NAD(+)] to synthesize sn-glycerol 3-phosphate. Second, the mitochondrial outer membrane enzyme glycerol-3-phosphate acyltransferase esterifies an acyl-group to the sn-1 position of sn-glycerol 3-phosphate to form 1-acyl-sn-glycerol 3-phosphate (lysophosphatidic acid or LPA). The next three steps are localized to the endoplasmic reticulum membrane. The enzyme 1-acyl-sn-glycerol-3-phosphate acyltransferase converts LPA into phosphatidic acid (1,2-diacyl-sn-glycerol 3-phosphate) by esterifying an acyl-group to the sn-2 position of the glycerol backbone. Next, magnesium-dependent phosphatidate phosphatase catalyzes the conversion of phosphatidic acid into diacylglycerol. Last, the enzyme diacylglycerol O-acyltransferase synthesizes triacylglycerol from diacylglycerol and a fatty acyl-CoA.

Pathway: De Novo Triacylglycerol Biosynthesis TG(22:4(7Z,10Z,13Z,16Z)/22:5(7Z,10Z,13Z,16Z,19Z)/22:6(4Z,7Z,10Z,13Z,16Z,19Z)) (SMP0068360, PW069370)